Terpenoid backbone biosynthesis in Streptomyces bingchenggensis BCW-1
Subsystem of KBase model GCF_000092385.1, a genome-scale metabolic model of Streptomyces bingchenggensis BCW-1. It holds 13 reactions and 12 genes.
The model file names no subsystems; reactions are grouped by the subsystem or pathway that their identifiers have in BiGG, VMH, KEGG or MetaCyc, so a group may be only a fragment of its pathway.

reaction | equation | compartment | EC | gene rule | PMID
dimethyallyl diphosphate:NADP+ oxidoreductase | NADPH + H+ + 1-Hydroxy-2-methyl-2-butenyl 4-diphosphate -> H2O + NADP + DMAPP | cytosol | 1.17.1.2 | SBI_RS20350 | -
Isopentenyl-diphosphate delta3-delta2-isomerase | Isopentenyldiphosphate <-> DMAPP | cytosol | 5.3.3.2 | SBI_RS12755 | -
Dimethylallyl-diphosphate:isopentenyl-diphosphate | Isopentenyldiphosphate + DMAPP -> PPi + H+ + Geranyldiphosphate | cytosol | 2.5.1.1 | SBI_RS47550 and SBI_RS25540 and SBI_RS12575 and SBI_RS00945 | -
Geranyl-diphosphate:isopentenyl-diphosphate geranyltrans-transferase | Isopentenyldiphosphate + Geranyldiphosphate -> PPi + H+ + Farnesyldiphosphate | cytosol | 2.5.1.10 | (SBI_RS30050 and SBI_RS28845) or (SBI_RS47550 and SBI_RS25540 and SBI_RS12575 and SBI_RS00945) | -
trans,trans-Farnesyl-diphosphate:isopentenyl-diphosphate farnesyltranstransferase | Isopentenyldiphosphate + Farnesyldiphosphate -> PPi + H+ + Geranylgeranyl diphosphate | cytosol | 2.5.1.29 | SBI_RS00945 or (SBI_RS30050 and SBI_RS28845) or SBI_RS00945 | -
Undecaprenyl diphosphate synthase | 8 Isopentenyldiphosphate + Farnesyldiphosphate -> 8 PPi + 8 H+ + Bactoprenyl diphosphate | cytosol | 2.5.1.31 | - | -
1-Deoxy-D-xylulose-5-phosphate isomeroreductase | NADP + 2-C-methyl-D-erythritol4-phosphate <-> NADPH + H+ + 1-deoxy-D-xylulose5-phosphate | cytosol | 1.1.1.267 | SBI_RS16690 | -
1-hydroxy-2-methyl-2-(E)-butenyl 4-diphosphate reductase (dmpp) | NADH + H+ + 1-Hydroxy-2-methyl-2-butenyl 4-diphosphate -> H2O + NAD + DMAPP | cytosol | 1.17.1.2 | SBI_RS20350 | -
isopentenyl-diphosphate:NAD+ oxidoreductase | NADH + H+ + 1-Hydroxy-2-methyl-2-butenyl 4-diphosphate -> H2O + NAD + Isopentenyldiphosphate | cytosol | 1.17.1.2 | SBI_RS20350 | -
CTP: 2-C-Methyl-D-erythritol 4-phosphate cytidylyltransferase | CTP + 2-C-methyl-D-erythritol4-phosphate <-> PPi + 4--cytidine5-diphospho-2-C-methyl-D-erythritol | cytosol | 2.7.7.60 | SBI_RS24465 | -
ATP:4-(Cytidine 5'-diphospho)-2-C-methyl-D-erythritol 2-phosphotransferase | ATP + 4--cytidine5-diphospho-2-C-methyl-D-erythritol <-> ADP + H+ + 2-phospho-4--cytidine5-diphospho-2-C-methyl-D-erythritol | cytosol | 2.7.1.148 | SBI_RS21410 | -
2-Phospho-4-(cytidine 5'-diphospho)-2-C-methyl-D-erythritol CMP-lyase (cyclizing) | 2-phospho-4--cytidine5-diphospho-2-C-methyl-D-erythritol <-> CMP + 2-C-methyl-D-erythritol2-4-cyclodiphosphate | cytosol | 4.6.1.12 | SBI_RS24460 | -
isopentenyl-diphosphate:NAD(P)+ oxidoreductase | NADPH + H+ + 1-Hydroxy-2-methyl-2-butenyl 4-diphosphate -> H2O + NADP + Isopentenyldiphosphate | cytosol | 1.17.1.2 | SBI_RS20350 | -